Pathway: Methane metabolism - Wolbachia endosymbiont of Drosophila melanogaster
KEGG pathway wol00680
Organism: Wolbachia endosymbiont of Drosophila melanogaster (Prokaryotes > Bacteria > Alphaproteobacteria > Wolbachia)
Projected from a reference pathway through KEGG orthologs, so not all of it need apply to this organism.
Class: Metabolism > Energy metabolism

Methane is metabolized principally by methanotrophs and methanogens in the global carbon cycle. Methanotrophs consume methane as the only source of carbon, while methanogens produce methane as a metabolic byproduct. Methylotrophs, which are microorganisms that can obtain energy for growth by oxidizing one-carbon compounds, such as methanol and methane, are situated between methanotrophs and methanogens. Methanogens can obtain energy for growth by converting a limited number of substrates to methane under anaerobic conditions. Three types of methanogenic pathways are known: CO2 to methane, methanol to methane, and acetate to methane. Methanogens use 2-mercaptoethanesulfonate (CoM; coenzyme M) as the terminal methyl carrier in methanogenesis and have four enzymes for CoM biosynthesis. Coenzyme B-Coenzyme M heterodisulfide reductase (Hdr), requiring for the final reaction steps of methanogenic pathway, is divided into two types: cytoplasmic HdrABC in most methanogens and membrane-bound HdrED in Methanosarcina species. In methanotrophs and methyltrophs methane is oxidized to form formaldehyde, which is at the diverging point for further oxidation to CO2 for energy source and assimilation for biosynthesis. There are three pathways that convert formaldehyde to C2 or C3 compounds: serine pathway, ribulose monophosphate pathway, and xylulose monophosphate pathway. The first two pathways are found in prokaryotes and the third is found in yeast. As a special case of methylotrophs, various amines can be used as carbon sources in trimethylamine metabolism.

Reactions:
- Glycine => L-Serine. 5,10-Methylenetetrahydrofolate + Glycine + H2O <=> Tetrahydrofolate + L-Serine (R00945, EC 2.1.2.1). Catalysed by glycine hydroxymethyltransferase: glyA (WD_1035).
- 2-Phospho-D-glycerate <=> Phosphoenolpyruvate. 2-Phospho-D-glycerate <=> Phosphoenolpyruvate + H2O (R00658, EC 4.2.1.11). Catalysed by enolase 1/2/3: eno (WD_0494).
- Oxaloacetate => (S)-Malate. (S)-Malate + NAD+ <=> Oxaloacetate + NADH + H+ (R00342, EC 1.1.1.37). Catalysed by malate dehydrogenase: mdh (WD_1121).
- (2R)-3-Sulfolactate => 3-Sulfopyruvate. (2R)-3-Sulfolactate + NAD+ <=> 3-Sulfopyruvate + NADH + H+ (R07136, EC 1.1.1.37). Catalysed by malate dehydrogenase: mdh.
- Glycerone phosphate <=> D-Fructose 1,6-bisphosphate. D-Fructose 1,6-bisphosphate <=> Glycerone phosphate + D-Glyceraldehyde 3-phosphate (R01068, EC 4.1.2.13). Catalysed by fructose-bisphosphate aldolase, class I: WD_1238.
- D-Fructose 1,6-bisphosphate => D-Fructose 6-phosphate. D-Fructose 1,6-bisphosphate + H2O <=> D-Fructose 6-phosphate + Orthophosphate (R00762, EC 3.1.3.11). Catalysed by fructose-1,6-bisphosphatase II: glpX (WD_0687).
- L-Serine => 5,10-Methylenetetrahydromethanopterin. L-Serine + 5,6,7,8-Tetrahydromethanopterin <=> 5,10-Methylenetetrahydromethanopterin + Glycine + H2O (R09099, EC 2.1.2.1). Catalysed by glycine hydroxymethyltransferase: glyA.
- 2-Phospho-D-glycerate <=> 3-Phospho-D-glycerate (R01518, EC 5.4.2.12). Catalysed by 2,3-bisphosphoglycerate-independent phosphoglycerate mutase: pgm (WD_0868).
